One subsystem of Generic genome-scale metabolic model of Homo sapiens (WalhoutLab/eFPA), a genome-scale metabolic model of Homo sapiens: 67 reactions and 17 genes.

- AMP + butyryl-CoA + PPi ⇌ ATP + butyrate + CoA in the cytosol. Carboxylic Acid:Coa Ligase (AMP-Forming) (EC 6.2.1.2), encoded by ACSM3 or ACSM2B or ACSM1 or ACSM5 or ACSM2A or ACSM4.
- AMP + pentanoyl-CoA + PPi ⇌ ATP + CoA + valeric acid in the cytosol. Butyrate Coenzyme A Ligase (EC 6.2.1.2), encoded by ACSM3 or ACSM2B or ACSM1 or ACSM5 or ACSM2A or ACSM4.
- AMP + hexanoyl-CoA + PPi ⇌ ATP + CoA + hexanoic acid in the cytosol. Butyrate Coenzyme A Ligase (EC 6.2.1.2), encoded by ACSM3 or ACSM2B or ACSM1 or ACSM5 or ACSM2A or ACSM4.
- AMP + heptanoyl-CoA + PPi ⇌ ATP + CoA + heptylic acid in the cytosol. Butyrate Coenzyme A Ligase (EC 6.2.1.2), encoded by ACSM3 or ACSM2B or ACSM1 or ACSM5 or ACSM2A or ACSM4.
- AMP + octanoyl-CoA + PPi ⇌ ATP + CoA + octanoic acid in the cytosol. HMR_0174 (EC 6.2.1.2), encoded by ACSM3 or ACSM2B or ACSM1 or ACSM5 or ACSM2A or ACSM4.
- AMP + nonanoyl-CoA + PPi ⇌ ATP + CoA + nonanoic acid in the cytosol. Butyrate Coenzyme A Ligase (EC 6.2.1.2), encoded by ACSM3 or ACSM2B or ACSM1 or ACSM5 or ACSM2A or ACSM4.
- AMP + decanoyl-CoA + PPi ⇌ ATP + CoA + decanoic acid in the cytosol. Butyrate Coenzyme A Ligase (EC 6.2.1.2), encoded by ACSM3 or ACSM2B or ACSM1 or ACSM5 or ACSM2A or ACSM4.
- AMP + PPi + undecanoyl-CoA ⇌ ATP + CoA + undecylic acid in the cytosol. Butyrate Coenzyme A Ligase (EC 6.2.1.2), encoded by ACSM3 or ACSM2B or ACSM1 or ACSM5 or ACSM2A or ACSM4.
- AMP + lauroyl-CoA + PPi ⇌ ATP + CoA + lauric acid in the cytosol. Long-Chain-Fatty-Acid Coenzyme A Ligase (EC 6.2.1.3), encoded by ACSL4 or ACSBG1 or ACSL3 or ACSBG2 or SLC27A2 or ACSL1 or ACSL6 or ACSL5 or MEIKIN.
- AMP + PPi + tridecanoyl-CoA ⇌ ATP + CoA + tridecylic acid in the cytosol. Long-Chain-Fatty-Acid Coenzyme A Ligase (EC 6.2.1.3), encoded by ACSL4 or ACSBG1 or ACSL3 or ACSBG2 or SLC27A2 or ACSL1 or ACSL6 or ACSL5 or MEIKIN.
- AMP + myristoyl-CoA + PPi ⇌ ATP + CoA + myristic acid in the cytosol. HMR_0196 (EC 6.2.1.3), encoded by ACSL4 or ACSBG1 or ACSL3 or ACSBG2 or SLC27A2 or ACSL1 or ACSL6 or ACSL5 or MEIKIN.
- (9E)-tetradecenoic acid + ATP + CoA ⇌ (9E)-tetradecenoyl-CoA + AMP + PPi in the cytosol. Long-Chain-Fatty-Acid Coenzyme A Ligase (EC 6.2.1.3), encoded by ACSL4 or ACSBG1 or ACSL3 or ACSBG2 or SLC27A2 or ACSL1 or ACSL6 or ACSL5 or MEIKIN.
- (7Z)-tetradecenoic acid + ATP + CoA ⇌ (7Z)-tetradecenoyl-CoA + AMP + PPi in the cytosol. Long-Chain-Fatty-Acid Coenzyme A Ligase (EC 6.2.1.3), encoded by ACSL4 or ACSBG1 or ACSL3 or ACSBG2 or SLC27A2 or ACSL1 or ACSL6 or ACSL5 or MEIKIN.
- 5-tetradecenoyl-CoA + AMP + PPi ⇌ ATP + CoA + physeteric acid in the cytosol. Long-Chain-Fatty-Acid Coenzyme A Ligase (EC 6.2.1.3), encoded by ACSL4 or ACSBG1 or ACSL3 or ACSBG2 or SLC27A2 or ACSL1 or ACSL6 or ACSL5 or MEIKIN.
- AMP + pentadecanoyl-CoA + PPi ⇌ ATP + CoA + pentadecylic acid in the cytosol. HMR_0213 (EC 6.2.1.3), encoded by ACSL4 or ACSBG1 or ACSL3 or ACSBG2 or SLC27A2 or ACSL1 or ACSL6 or ACSL5 or MEIKIN.
- AMP + palmitoyl-CoA + PPi ⇌ ATP + CoA + palmitate in the cytosol. HMR_0217 (EC 6.2.1.3), encoded by ACSL4 or ACSBG1 or ACSL3 or ACSBG2 or SLC27A2 or ACSL1 or ACSL6 or ACSL5 or MEIKIN. PMID 8584017, 10548543, 17379924, 17681178.
- AMP + palmitoleoyl-CoA + PPi ⇌ ATP + CoA + palmitolate in the cytosol. HMR_0226 (EC 6.2.1.3), encoded by ACSL4 or ACSBG1 or ACSL3 or ACSBG2 or SLC27A2 or ACSL1 or ACSL6 or ACSL5 or MEIKIN. PMID 8584017, 9784915, 10479480.
- 7-hexadecenoyl-CoA + AMP + PPi ⇌ 7-palmitoleic acid + ATP + CoA in the cytosol. Long-Chain-Fatty-Acid Coenzyme A Ligase (EC 6.2.1.3), encoded by ACSL4 or ACSBG1 or ACSL3 or ACSBG2 or SLC27A2 or ACSL1 or ACSL6 or ACSL5 or MEIKIN.
- AMP + heptadecanoyl-CoA + PPi ⇌ ATP + CoA + margaric acid in the cytosol. HMR_0237 (EC 6.2.1.3), encoded by ACSL4 or ACSBG1 or ACSL3 or ACSBG2 or SLC27A2 or ACSL1 or ACSL6 or ACSL5 or MEIKIN.
- (10Z)-heptadecenoic acid + ATP + CoA ⇌ (10Z)-heptadecenoyl-CoA + AMP + PPi in the cytosol. Long-Chain-Fatty-Acid Coenzyme A Ligase (EC 6.2.1.3), encoded by ACSL4 or ACSBG1 or ACSL3 or ACSBG2 or SLC27A2 or ACSL1 or ACSL6 or ACSL5 or MEIKIN.
- 9-heptadecenoyl-CoA + AMP + PPi ⇌ 9-heptadecylenic acid + ATP + CoA in the cytosol. Long-Chain-Fatty-Acid Coenzyme A Ligase (EC 6.2.1.3), encoded by ACSL4 or ACSBG1 or ACSL3 or ACSBG2 or SLC27A2 or ACSL1 or ACSL6 or ACSL5 or MEIKIN.
- AMP + PPi + stearoyl-CoA ⇌ ATP + CoA + stearate in the cytosol. HMR_0249 (EC 6.2.1.3), encoded by ACSL4 or ACSBG1 or ACOT2 or ACSL3 or ACSBG2 or SLC27A2 or ACSL1 or ACSL6 or ACOT4 or ACSL5 or MEIKIN. PMID 8584017.
- (13Z)-octadecenoic acid + ATP + CoA ⇌ (13Z)-octadecenoyl-CoA + AMP + PPi in the cytosol. Long-Chain-Fatty-Acid Coenzyme A Ligase (EC 6.2.1.3), encoded by ACSL4 or ACSBG1 or ACSL3 or ACSBG2 or SLC27A2 or ACSL1 or ACSL6 or ACSL5 or MEIKIN.
- (13Z)-octadecenoyl-CoA + AMP + PPi ⇌ (7Z)-octadecenoic acid + ATP + CoA in the cytosol. Long-Chain-Fatty-Acid Coenzyme A Ligase (EC 6.2.1.3), encoded by ACSL4 or ACSBG1 or ACSL3 or ACSBG2 or SLC27A2 or ACSL1 or ACSL6 or ACSL5 or MEIKIN.
- AMP + cis-vaccenoyl-CoA + PPi ⇌ ATP + cis-vaccenic acid + CoA in the cytosol. HMR_0259 (EC 6.2.1.3), encoded by ACSL4 or ACSBG1 or ACSL3 or ACSBG2 or SLC27A2 or ACSL1 or ACSL6 or ACSL5 or MEIKIN.
- ATP + CoA + oleate → AMP + oleoyl-CoA + PPi in the cytosol. HMR_0263 (EC 6.2.1.3), encoded by ACSL4 or ACSBG1 or ACSL3 or ACSBG2 or SLC27A2 or ACSL1 or ACSL6 or ACSL5 or MEIKIN. PMID 8584017.
- (9E)-octadecenoyl-CoA + AMP + PPi ⇌ ATP + CoA + elaidate in the cytosol. Long-Chain-Fatty-Acid Coenzyme A Ligase (EC 6.2.1.3), encoded by ACSL4 or ACSBG1 or ACSL3 or ACSBG2 or SLC27A2 or ACSL1 or ACSL6 or ACSL5 or MEIKIN.
- (6Z,9Z)-octadecadienoic acid + ATP + CoA ⇌ (6Z,9Z)-octadecadienoyl-CoA + AMP + PPi in the cytosol. HMR_0275 (EC 6.2.1.3), encoded by ACSL4 or ACSBG1 or ACSL3 or ACSBG2 or SLC27A2 or ACSL1 or ACSL6 or ACSL5 or MEIKIN.
- AMP + nonadecanoyl-CoA + PPi ⇌ ATP + CoA + nonadecylic acid in the cytosol. Long-Chain-Fatty-Acid Coenzyme A Ligase (EC 6.2.1.3), encoded by ACSL4 or ACSBG1 or ACSL3 or ACSBG2 or SLC27A2 or ACSL1 or ACSL6 or ACSL5 or MEIKIN.
- AMP + eicosanoyl-CoA + PPi ⇌ ATP + CoA + eicosanoate in the cytosol. HMR_0283 (EC 6.2.1.3), encoded by ACSL4 or ACSBG1 or ACSL3 or ACSBG2 or SLC27A2 or ACSL1 or ACSL6 or ACSL5 or MEIKIN.
- (13Z)-eicosenoic acid + ATP + CoA ⇌ (13Z)-eicosenoyl-CoA + AMP + PPi in the cytosol. Long-Chain-Fatty-Acid Coenzyme A Ligase (EC 6.2.1.3), encoded by ACSL4 or ACSBG1 or ACSL3 or ACSBG2 or SLC27A2 or ACSL1 or ACSL6 or ACSL5 or MEIKIN.
- (11Z)-eicosenoyl-CoA + AMP + PPi ⇌ ATP + cis-gondoic acid + CoA in the cytosol. Long-Chain-Fatty-Acid Coenzyme A Ligase (EC 6.2.1.3), encoded by ACSL4 or ACSBG1 or ACSL3 or ACSBG2 or SLC27A2 or ACSL1 or ACSL6 or ACSL5 or MEIKIN.
- 9-eicosenoic acid + ATP + CoA ⇌ 9-eicosenoyl-CoA + AMP + PPi in the cytosol. Long-Chain-Fatty-Acid Coenzyme A Ligase (EC 6.2.1.3), encoded by ACSL4 or ACSBG1 or ACSL3 or ACSBG2 or SLC27A2 or ACSL1 or ACSL6 or ACSL5 or MEIKIN.
- (8Z,11Z)-eicosadienoyl-CoA + AMP + PPi ⇌ 8,11-eicosadienoic acid + ATP + CoA in the cytosol. Long-Chain-Fatty-Acid Coenzyme A Ligase (EC 6.2.1.3), encoded by ACSL4 or ACSBG1 or ACSL3 or ACSBG2 or SLC27A2 or ACSL1 or ACSL6 or ACSL5 or MEIKIN.
- (5Z,8Z,11Z)-eicosatrienoyl-CoA + AMP + PPi ⇌ ATP + CoA + mead acid in the cytosol. Long-Chain-Fatty-Acid Coenzyme A Ligase (EC 6.2.1.3), encoded by ACSL4 or ACSBG1 or ACSL3 or ACSBG2 or SLC27A2 or ACSL1 or ACSL6 or ACSL5 or MEIKIN.
- AMP + heneicosanoyl-CoA + PPi ⇌ ATP + CoA + henicosanoic acid in the cytosol. Long-Chain-Fatty-Acid Coenzyme A Ligase (EC 6.2.1.3), encoded by ACSL4 or ACSBG1 or ACSL3 or ACSBG2 or SLC27A2 or ACSL1 or ACSL6 or ACSL5 or MEIKIN.
- AMP + docosanoyl-CoA + PPi ⇌ ATP + behenic acid + CoA in the cytosol. HMR_0313 (EC 6.2.1.3), encoded by ACSL4 or ACSBG1 or ACSL3 or ACSBG2 or SLC27A2 or ACSL1 or ACSL6 or ACSL5 or MEIKIN.
- (13Z)-docosenoyl-CoA + AMP + PPi ⇌ ATP + cis-erucic acid + CoA in the cytosol. Long-Chain-Fatty-Acid Coenzyme A Ligase (EC 6.2.1.3), encoded by ACSL4 or ACSBG1 or ACSL3 or ACSBG2 or SLC27A2 or ACSL1 or ACSL6 or ACSL5 or MEIKIN.
- (11Z)-docosenoyl-CoA + AMP + PPi ⇌ ATP + cis-cetoleic acid + CoA in the cytosol. Long-Chain-Fatty-Acid Coenzyme A Ligase (EC 6.2.1.3), encoded by ACSL4 or ACSBG1 or ACSL3 or ACSBG2 or SLC27A2 or ACSL1 or ACSL6 or ACSL5 or MEIKIN.
- AMP + PPi + tricosanoyl-CoA ⇌ ATP + CoA + tricosanoic acid in the cytosol. Long-Chain-Fatty-Acid Coenzyme A Ligase (EC 6.2.1.3), encoded by ACSL4 or ACSBG1 or ACSL3 or ACSBG2 or SLC27A2 or ACSL1 or ACSL6 or ACSL5 or MEIKIN.
- AMP + PPi + tetracosanoyl-CoA ⇌ ATP + CoA + lignocerate in the cytosol. HMR_0331 (EC 6.2.1.3), encoded by ACSL4 or ACSBG1 or ACSL3 or ACSBG2 or SLC27A2 or ACSL1 or ACSL6 or ACSL5 or MEIKIN.
- (15Z)-tetracosenoyl-CoA + AMP + PPi ⇌ ATP + CoA + nervonic acid in the cytosol. HMR_0337 (EC 6.2.1.3), encoded by ACSL4 or ACSBG1 or ACSL3 or ACSBG2 or SLC27A2 or ACSL1 or ACSL6 or ACSL5 or MEIKIN.
- AMP + hexacosanoyl-CoA + PPi ⇌ ATP + cerotic acid + CoA in the cytosol. HMR_0341 (EC 6.2.1.3), encoded by ACSL4 or ACSBG1 or ACSL3 or ACSBG2 or SLC27A2 or ACSL1 or ACSL6 or ACSL5 or MEIKIN.
- AMP + hexacosenoyl-CoA + PPi ⇌ ATP + CoA + ximenic acid in the cytosol. Long-Chain-Fatty-Acid Coenzyme A Ligase (EC 6.2.1.3), encoded by ACSL4 or ACSBG1 or ACSL3 or ACSBG2 or SLC27A2 or ACSL1 or ACSL6 or ACSL5 or MEIKIN.
- AMP + linolenoyl-CoA + PPi ⇌ ATP + CoA + linolenate in the cytosol. HMR_0349 (EC 6.2.1.3), encoded by ACSL4 or ACSBG1 or ACSL3 or ACSBG2 or SLC27A2 or ACSL1 or ACSL6 or ACSL5 or MEIKIN.
- (6Z,9Z,12Z,15Z)-octadecatetraenoyl-CoA + AMP + PPi ⇌ ATP + CoA + stearidonic acid in the cytosol. HMR_0353 (EC 6.2.1.3), encoded by ACSL4 or ACSBG1 or ACSL3 or ACSBG2 or SLC27A2 or ACSL1 or ACSL6 or ACSL5 or MEIKIN.
- (8Z,11Z,14Z,17Z)-eicosatetraenoyl-CoA + AMP + PPi ⇌ ATP + CoA + omega-3-arachidonic acid in the cytosol. HMR_0357 (EC 6.2.1.3), encoded by ACSL4 or ACSBG1 or ACSL3 or ACSBG2 or SLC27A2 or ACSL1 or ACSL6 or ACSL5 or MEIKIN.
- (5Z,8Z,11Z,14Z,17Z)-eicosapentaenoyl-CoA + AMP + PPi ⇌ ATP + CoA + EPA in the cytosol. HMR_0361 (EC 6.2.1.3), encoded by ACSL4 or ACSBG1 or ACSL3 or ACSBG2 or SLC27A2 or ACSL1 or ACSL6 or ACSL5 or MEIKIN. PMID 10479480, 9784915.
- (7Z,10Z,13Z,16Z,19Z)-docosapentaenoyl-CoA + AMP + PPi ⇌ ATP + CoA + DPA in the cytosol. HMR_0365 (EC 6.2.1.3), encoded by ACSL4 or ACSBG1 or ACSL3 or ACSBG2 or SLC27A2 or ACSL1 or ACSL6 or ACSL5 or MEIKIN.
- (9Z,12Z,15Z,18Z,21Z)-TPA + ATP + CoA ⇌ (9Z,12Z,15Z,18Z,21Z)-tetracosapentaenoyl-CoA + AMP + PPi in the cytosol. HMR_0369 (EC 6.2.1.3), encoded by ACSL4 or ACSBG1 or ACSL3 or ACSBG2 or SLC27A2 or ACSL1 or ACSL6 or ACSL5 or MEIKIN.
- (6Z,9Z,12Z,15Z,18Z,21Z)-THA + ATP + CoA ⇌ (6Z,9Z,12Z,15Z,18Z,21Z)-tetracosahexaenoyl-CoA + AMP + PPi in the cytosol. HMR_0373 (EC 6.2.1.3), encoded by ACSL4 or ACSBG1 or ACSL3 or ACSBG2 or SLC27A2 or ACSL1 or ACSL6 or ACSL5 or MEIKIN. PMID 9784915.
- (4Z,7Z,10Z,13Z,16Z,19Z)-docosahexaenoyl-CoA + AMP + PPi ⇌ ATP + CoA + DHA in the cytosol. HMR_0377 (EC 6.2.1.3), encoded by ACSL4 or ACSBG1 or ACSL3 or ACSBG2 or SLC27A2 or ACSL1 or ACSL6 or ACSL5 or MEIKIN.
- (11Z,14Z,17Z)-eicosatrienoic acid + ATP + CoA ⇌ (11Z,14Z,17Z)-eicosatrienoyl-CoA + AMP + PPi in the cytosol. Long-Chain-Fatty-Acid Coenzyme A Ligase (EC 6.2.1.3), encoded by ACSL4 or ACSBG1 or ACSL3 or ACSBG2 or SLC27A2 or ACSL1 or ACSL6 or ACSL5 or MEIKIN.
- 13,16,19-docosatrienoic acid + ATP + CoA ⇌ 13,16,19-docosatrienoyl-CoA + AMP + PPi in the cytosol. Long-Chain-Fatty-Acid Coenzyme A Ligase (EC 6.2.1.3), encoded by ACSL4 or ACSBG1 or ACSL3 or ACSBG2 or SLC27A2 or ACSL1 or ACSL6 or ACSL5 or MEIKIN.
- 10,13,16,19-docosatetraenoic acid + ATP + CoA ⇌ 10,13,16,19-docosatetraenoyl-CoA + AMP + PPi in the cytosol. Long-Chain-Fatty-Acid Coenzyme A Ligase (EC 6.2.1.3), encoded by ACSL4 or ACSBG1 or ACSL3 or ACSBG2 or SLC27A2 or ACSL1 or ACSL6 or ACSL5 or MEIKIN.
- 12,15,18,21-tetracosatetraenoic acid + ATP + CoA ⇌ 12,15,18,21-tetracosatetraenoyl-CoA + AMP + PPi in the cytosol. Long-Chain-Fatty-Acid Coenzyme A Ligase (EC 6.2.1.3), encoded by ACSL4 or ACSBG1 or ACSL3 or ACSBG2 or SLC27A2 or ACSL1 or ACSL6 or ACSL5 or MEIKIN.
- AMP + linoleoyl-CoA + PPi ⇌ ATP + CoA + linoleate in the cytosol. HMR_0397 (EC 6.2.1.3), encoded by ACSL4 or ACSBG1 or ACSL3 or ACSBG2 or SLC27A2 or ACSL1 or ACSL6 or ACSL5 or MEIKIN. PMID 8584017.
- AMP + gamma-linolenoyl-CoA + PPi ⇌ ATP + CoA + gamma-linolenate in the cytosol. HMR_0401 (EC 6.2.1.3), encoded by ACSL4 or ACSBG1 or ACSL3 or ACSBG2 or SLC27A2 or ACSL1 or ACSL6 or ACSL5 or MEIKIN. PMID 8584017.
- AMP + dihomo-gamma-linolenoyl-CoA + PPi ⇌ ATP + CoA + dihomo-gamma-linolenate in the cytosol. HMR_0405 (EC 6.2.1.3), encoded by ACSL4 or ACSBG1 or ACSL3 or ACSBG2 or SLC27A2 or ACSL1 or ACSL6 or ACSL5 or MEIKIN.
- AMP + arachidonyl-CoA + PPi ⇌ arachidonate + ATP + CoA in the cytosol. HMR_0409 (EC 6.2.1.3), encoded by ACSL4 or ACSBG1 or ACSL3 or ACSBG2 or SLC27A2 or ACSL1 or ACSL6 or ACSL5 or MEIKIN. PMID 8584017, 12525535, 11889465.
- (7Z,10Z,13Z,16Z)-docosatetraenoyl-CoA + AMP + PPi ⇌ adrenic acid + ATP + CoA in the cytosol. HMR_0413 (EC 6.2.1.3), encoded by ACSL4 or ACSBG1 or ACSL3 or ACSBG2 or SLC27A2 or ACSL1 or ACSL6 or ACSL5 or MEIKIN.
- (9Z,12Z,15Z,18Z)-TTA + ATP + CoA ⇌ (9Z,12Z,15Z,18Z)-tetracosatetraenoyl-CoA + AMP + PPi in the cytosol. HMR_0417 (EC 6.2.1.3), encoded by ACSL4 or ACSBG1 or ACSL3 or ACSBG2 or SLC27A2 or ACSL1 or ACSL6 or ACSL5 or MEIKIN.
- (6Z,9Z,12Z,15Z,18Z)-TPA + ATP + CoA ⇌ (6Z,9Z,12Z,15Z,18Z)-tetracosapentaenoyl-CoA + AMP + PPi in the cytosol. HMR_0421 (EC 6.2.1.3), encoded by ACSL4 or ACSBG1 or ACSL3 or ACSBG2 or SLC27A2 or ACSL1 or ACSL6 or ACSL5 or MEIKIN. PMID 10479480, 9784915.
- (4Z,7Z,10Z,13Z,16Z)-DPA + ATP + CoA ⇌ (4Z,7Z,10Z,13Z,16Z)-docosapentaenoyl-CoA + AMP + PPi in the cytosol. HMR_0425 (EC 6.2.1.3), encoded by ACSL4 or ACSBG1 or ACSL3 or ACSBG2 or SLC27A2 or ACSL1 or ACSL6 or ACSL5 or MEIKIN.
- (11Z,14Z)-eicosadienoic acid + ATP + CoA ⇌ (11Z,14Z)-eicosadienoyl-CoA + AMP + PPi in the cytosol. Long-Chain-Fatty-Acid Coenzyme A Ligase (EC 6.2.1.3), encoded by ACSL4 or ACSBG1 or ACSL3 or ACSBG2 or SLC27A2 or ACSL1 or ACSL6 or ACSL5 or MEIKIN.
- (13Z,16Z)-docosadienoic acid + ATP + CoA ⇌ (13Z,16Z)-docosadienoyl-CoA + AMP + PPi in the cytosol. Long-Chain-Fatty-Acid Coenzyme A Ligase (EC 6.2.1.3), encoded by ACSL4 or ACSBG1 or ACSL3 or ACSBG2 or SLC27A2 or ACSL1 or ACSL6 or ACSL5 or MEIKIN.
- 10,13,16-docosatrienoyl-CoA + AMP + PPi ⇌ 10,13,16-docosatriynoic acid + ATP + CoA in the cytosol. Long-Chain-Fatty-Acid Coenzyme A Ligase (EC 6.2.1.3), encoded by ACSL4 or ACSBG1 or ACSL3 or ACSBG2 or SLC27A2 or ACSL1 or ACSL6 or ACSL5 or MEIKIN.

Subsystem: Fatty acid activation (cytosolic)